One subsystem of 1950692.0 (lanl/friendlyNets), a genome-scale metabolic model of Bacteroidales bacterium UBA6397: 7 reactions and 9 genes.
The model file names no subsystems; reactions are grouped by the subsystem or pathway that their identifiers have in BiGG, VMH, KEGG or MetaCyc, so a group may be only a fragment of its pathway.

1. phosphate:oxaloacetate carboxy-lyase (adding phosphate;phosphoenolpyruvate-forming), EC 4.1.1.31
   Phosphate + Oxaloacetate + H+ <=> H2O + CO2 + Phosphoenolpyruvate  (cytosol)
   Genes: MDA3823635.1

2. (R)-Lactate:NAD+ oxidoreductase, EC 1.1.1.28
   D-Lactate + NAD <=> NADH + Pyruvate + H+  (cytosol)
   Genes: MDA3821130.1

3. (S)-Lactate:ferricytochrome-c 2-oxidoreductase, EC 1.1.2.3
   2 Cytochrome c3+ + L-Lactate <=> 2 Cytochrome c2+ + Pyruvate + 2 H+  (cytosol)
   Genes: MDA3822719.1

4. ATP:pyruvate,phosphate phosphotransferase, EC 2.7.9.1
   ATP + Phosphate + Pyruvate => PPi + AMP + Phosphoenolpyruvate + 2 H+  (cytosol)
   Genes: MDA3822862.1 or MDA3823841.1

5. (S)-lactaldehyde:NAD+ oxidoreductase, EC 1.2.1.-, 1.2.1.21, 1.2.1.22
   L-Lactaldehyde + H2O + NAD <=> NADH + 2 H+ + L-Lactate  (cytosol)
   Genes: MDA3821123.1

6. (S)-Malate:NADP+ oxidoreductase(oxaloacetate-decarboxylating), EC 1.1.1.40
   NADP + L-Malate => NADPH + CO2 + Pyruvate  (cytosol)
   Genes: MDA3822297.1

7. Acetyl-CoA:formate C-acetyltransferase, EC 2.3.1.54
   Acetyl-CoA + Formate => CoA + Pyruvate  (cytosol)
   Genes: MDA3822853.1 or MDA3822154.1

Genes: MDA3823635.1, MDA3821130.1, MDA3822719.1, MDA3821123.1, MDA3822862.1, MDA3823841.1, MDA3822297.1, MDA3822853.1, MDA3822154.1

Subsystem: Pyruvate metabolism